AGORA2 Escherichia coli MS 78 1: Tyrosine metabolism
Organism: Escherichia coli MS 78 1
11 reactions and 20 genes.

reaction | equation | compartment | EC | gene rule | PMID
34DHOXPEGOX: 3, 4-Dihydroxyphenylethyleneglycol:NAD+ Oxidoreductase | 3,4-Dihydroxymandelaldehyde + H+ + NADH <=> 3,4-Dihydroxyphenylethyleneglycol + NAD+ | cytosol | 1.1.1.1 | HMPREF9535_RS20760 or HMPREF9535_RS21365 or WP_032292693.1 or HMPREF9535_RS21195 or WP_000737352.1 or HMPREF9535_RS08565 or HMPREF9535_RS13580 | -
GNSTOR: Gentisate:oxygen 1,2-oxidoreductase (decyclizing) | 2,5-dihydroxybenzoate + O2 <=> H+ + Maleylpyruvate | cytosol | - | HMPREF9535_RS07605 or WP_000131691.1 | -
MPTI: 3-Maleylpyruvate cis-trans-isomerase | Maleylpyruvate <=> 3-Fumarylpyruvate | cytosol | - | WP_000861334.1 | -
L_AROND: Arogenate dehydrogenase (NAD+) | L-Arogenate + NAD+ <=> CO2 + NADH + L-tyrosine | cytosol | 1.3.1.43 | 749532.3.1574_10_23.peg | -
2IMZS: 2-iminoacetate synthase | S-Adenosyl-L-methionine + NADPH + L-tyrosine <=> 5-Deoxyadenosine + H+ + Iminoglycine + L-methionine + NADP+ + p-Cresol | cytosol | - | 749532.3.708.peg | -
TYRTA: Tyrosine Transaminase | 2-Oxoglutarate + L-tyrosine <=> 3-(4-hydroxyphenyl)pyruvate + L-glutamate | cytosol | 2.6.1.1, 2.6.1.5, 2.6.1.57, 2.6.1.9 | 749532.3.1514_21.peg or 749532.3.3825_20.peg or 749532.3.4643_16.peg | -
34HPPOR: 4-Hydroxyphenylpyruvate:Oxygen Oxidoreductase | 3-(4-hydroxyphenyl)pyruvate + O2 => CO2 + homogentisate | cytosol | 1.13.11.27 | (HMPREF9535_RS24580 or HMPREF9535_RS17740) or (HMPREF9535_RS24580 or HMPREF9535_RS17740) | -
34HPPORdc: 4-Hydroxyphenylpyruvate:oxygen oxidoreductase (decarboxylating) | 2 3-(4-hydroxyphenyl)pyruvate + O2 => 2 4-hydroxyphenylacetate + 2 CO2 | cytosol | - | WP_000815351.1 | -
PPND: prephenate dehydrogenase | NAD+ + Prephenate => 3-(4-hydroxyphenyl)pyruvate + CO2 + NADH | cytosol | 1.3.1.12 | 749532.3.1574_10_23.peg | -
PPND2: PrephenateNADP+ oxidoreductase(decarboxylating) | NADP+ + Prephenate => 3-(4-hydroxyphenyl)pyruvate + CO2 + NADPH | cytosol | 1.3.1.13 | HMPREF9535_RS14895 | -
TYROXDAc: Tyramine:Oxygen Oxidoreductase (Deaminating) (Flavin-Containing) (Cytosol) | H2O + O2 + Tyramine => (4-hydroxyphenyl)acetaldehyde + Hydrogen peroxide + Ammonium | cytosol | 1.4.3.21, 1.4.3.4, 1.4.9.2, 1.4.99.4 | HMPREF9535_RS14165 | -